Porphyrin and chlorophyll metabolism in an organism or community that the file does not name
Subsystem of model_PCC7942_3HPP_SER_DEL_SOLARIS (yazid-hoblos/SOLARIS), a genome-scale metabolic model of an organism or community that the file does not name. It holds 23 reactions and 23 genes.
The model file names no subsystems; reactions are grouped by the subsystem or pathway that their identifiers have in BiGG, VMH, KEGG or MetaCyc, so a group may be only a fragment of its pathway.

- 6 Reduced ferredoxin + 8 H+ + 3 O2 + Protoheme → Biliverdin cytosol + Carbon monoxide + 6 Oxidized ferredoxin + Fe2+ + 3 H2O in the cytosol. Heme oxygenase 1 (ferredoxin utilizing), encoded by SYNPCC7942_RS09425.
- Biliverdin cytosol + 4 Reduced ferredoxin + 4 H+ → 4 Oxidized ferredoxin + (3Z)-Phycocyanobilin in the cytosol. Phycocyanobilin:ferredoxin oxidoreductase, encoded by SYNPCC7942_RS06275.
- 2 Iron (Fe3+) + NADH ⇌ 2 Fe2+ + H+ + NAD+ in the cytosol. Transferrin: NAD+ oxidoreductase, no gene assigned.
- H2O + Heme O C49H56FeN4O5 + 2 NAD+ ⇌ 2 H+ + Heme A C49H55FeN4O6 + 2 NADH in the cytosol. Heme A synthase (EC 1.3), encoded by SYNPCC7942_RS13250.
- 3 O2 + Protoporphyrinogen IX → 3 Hydrogen peroxide + Protoporphyrin in the cytosol. Protoporphyrinogen oxidase (aerobic), encoded by SYNPCC7942_RS04385.
- ATP + H2O + Magnesium + Protoporphyrin → ADP + 3 H+ + Magnesium protoporphyrin + Phosphate in the cytosol. Mg-protoporphyrin IX magnesium-lyase (EC 6.6.1.1), encoded by SYNPCC7942_RS02965 and SYNPCC7942_RS10840 and SYNPCC7942_RS11555.
- S-Adenosyl-L-methionine + Magnesium protoporphyrin → S-Adenosyl-L-homocysteine + Magnesium protoporphyrin IX monomethyl ester in the cytosol. S-adenosyl-L-methionine magnesium-protoporphyrin-IX O-methyltransferase, encoded by SYNPCC7942_RS02245.
- H+ + Magnesium protoporphyrin IX monomethyl ester + NADPH + O2 → H2O + 13(1)-Hydroxy-magnesium-protoporphyrin IX 13-monomethyl ester + NADP+ in the cytosol. Magnesium-protoporphyrin-IX 13-monomethyl ester,NADPH oxygen oxidoreductase (hydroxylating), encoded by SYNPCC7942_RS09670.
- H+ + 13(1)-Hydroxy-magnesium-protoporphyrin IX 13-monomethyl ester + NADPH + O2 → 2 H2O + NADP+ + 13(1)-Oxo-magnesium-protoporphyrin IX 13-monomethyl ester in the cytosol. Magnesium-protoporphyrin-IX 13-monomethyl ester,NADPH oxygen oxidoreductase (hydroxylating) (EC 1.14.13.81), encoded by SYNPCC7942_RS09670.
- H+ + NADPH + O2 + 13(1)-Oxo-magnesium-protoporphyrin IX 13-monomethyl ester → Divinylprotochlorophyllide a + 2 H2O + NADP+ in the cytosol. Magnesium-protoporphyrin-IX 13-monomethyl ester NADPH oxygen oxidoreductase (hydroxylating), encoded by SYNPCC7942_RS09670.
- Divinylprotochlorophyllide a + H+ + NADPH → NADP+ + Protochlorophyllide in the cytosol. Divinyl protochlorophyllide a 8-vinyl-reductase, encoded by SYNPCC7942_RS06950.
- 2 ATP + 2 Reduced ferredoxin + 2 H2O + Protochlorophyllide → 2 ADP + Chlorophyllide a + 2 Oxidized ferredoxin + 2 Phosphate in the cytosol. Light independent protochlorophyllide oxidoreductase, encoded by SYNPCC7942_RS07260 and SYNPCC7942_RS07265 and SYNPCC7942_RS09325. Closed in the default model.
- Chlorophyllide a + H+ + Phytyl diphosphate → Chlorophyll a + Diphosphate in the cytosol. Chlorophyll a synthase (EC 2.5.1.62), encoded by SYNPCC7942_RS10565.
- Chlorophyll a + 2 H+ → Magnesium + Pheophytin a in the cytosol. Chlorophyll Mg dechelatase, no gene assigned.
- H2O + Pheophytin a → H+ + Pheophorbide a + Phytol in the cytosol. Pheophytin pheophorbide hydrolase, encoded by SYNPCC7942_RS12855.
- 2 Reduced ferredoxin + 2 H+ + O2 + Pheophorbide a → 2 Oxidized ferredoxin + Red chlorophyll catabolite in the cytosol. Pheophorbide a oxygenase, encoded by SYNPCC7942_RS11000.
- ATP + CTP + Phytol → ADP + CDP + H+ + Phytyl diphosphate in the cytosol. Phytol kinase, encoded by SYNPCC7942_RS05350.
- Protochlorophyllide [cytosol] + Photon (420nm-440nm) [extracellular space] → Excited protochlorophyllide [cytosol]. Protochlorophyllide excitation (430nm photon), encoded by SYNPCC7942_RS12700.
- H+ + NADPH + Excited protochlorophyllide → Chlorophyllide a + NADP+ in the cytosol. Light dependent protochlorophyllide oxidoreductase, encoded by SYNPCC7942_RS12700.
- Protochlorophyllide [cytosol] + Photon (640nm-660nm) [extracellular space] → Excited protochlorophyllide [cytosol]. Protochlorophyllide excitation (650nm photon), encoded by SYNPCC7942_RS12700.
- S-Adenosyl-L-methionine + Precorrin 4 → S-Adenosyl-L-homocysteine + H+ + Precorrin 5 in the cytosol. Precorrin-4 C11-methyltransferase (EC 2.1.1.133), encoded by SYNPCC7942_RS06300.
- ATP + Cob(I)yrinate a,c diamide + H+ → Adenosyl cobyrinate diamide + Inorganic triphosphate in the cytosol. Cob(I)yrinic acid a,c-diamide adenosyltransferase (EC 2.5.1.17), encoded by SYNPCC7942_RS04920 or SYNPCC7942_RS05500 or SYNPCC7942_RS07095.
- S-Adenosyl-L-methionine + Dihydrosirohydrochlorin → S-Adenosyl-L-homocysteine + H+ + Precorrin 3 A in the cytosol. Precorrin-2 C20-methyltransferase (EC 2.1.1.130), encoded by SYNPCC7942_RS09400.